One subsystem of bh_ungapfilled_model (hariszaf/metabolic_toy_model), a genome-scale metabolic model of an organism or community that the file does not name: 6 reactions and 8 genes.
The model file names no subsystems; reactions are grouped by the subsystem or pathway that their identifiers have in BiGG, VMH, KEGG or MetaCyc, so a group may be only a fragment of its pathway.

1. sn-Glycero-3-phosphocholine glycerophosphohydrolase, EC 3.1.4.2, 3.1.4.46
   H2O + Glycerophosphocholine => H+ + Glycerol-3-phosphate + Choline  (cytosol)
   Genes: fig.6666666.990220.peg.861

2. sn-Glycerol-3-phosphate:NADP+ 2-oxidoreductase, EC 1.1.1.94
   NADP + Glycerol-3-phosphate <=> NADPH + H+ + Glycerone-phosphate  (cytosol)
   Genes: fig.6666666.990220.peg.1952

3. sn-Glycerol-3-phosphate:NAD+ 2-oxidoreductase, EC 1.1.1.8, 1.1.1.94
   NAD + Glycerol-3-phosphate <=> NADH + H+ + Glycerone-phosphate  (cytosol)
   Genes: fig.6666666.990220.peg.1952

4. sn-Glycerol-3-phosphate:(acceptor) 2-oxidoreductase, EC 1.1.5.3, 1.1.99.5
   FAD + H+ + Glycerol-3-phosphate <=> Glycerone-phosphate + FADH2  (cytosol)
   Genes: fig.6666666.990220.peg.3640 or fig.6666666.990220.peg.3641 or fig.6666666.990220.peg.978

5. sn-Glycero-3-phosphoethanolamine glycerophosphohydrolase, EC 3.1.4.2, 3.1.4.46
   H2O + Glycerophosphoethanolamine => H+ + Glycerol-3-phosphate + Aminoethanol  (cytosol)
   Genes: fig.6666666.990220.peg.861

6. ethanolamine ammonia-lyase (acetaldehyde-forming), EC 4.3.1.7
   Aminoethanol => NH3 + Acetaldehyde  (cytosol)
   Genes: fig.6666666.990220.peg.2784 or fig.6666666.990220.peg.2782 or fig.6666666.990220.peg.2783

Genes: fig.6666666.990220.peg.2784, fig.6666666.990220.peg.2782, fig.6666666.990220.peg.2783, fig.6666666.990220.peg.1952, fig.6666666.990220.peg.861, fig.6666666.990220.peg.3640, fig.6666666.990220.peg.3641, fig.6666666.990220.peg.978

Subsystem: Glycerophospholipid metabolism